A KEGG organism pathway
Organism: Gallionella capsiferriformans (Prokaryotes > Bacteria > Betaproteobacteria > Gallionella) (part 2 of 2)
Projected from a reference pathway through KEGG orthologs, so not all of it need apply to this organism.

Further reactions
* Indoleglycerol phosphate <=> Indole. Indoleglycerol phosphate <=> Indole + D-Glyceraldehyde 3-phosphate (R02340, EC 4.2.1.20). Catalysed by tryptophan synthase alpha chain: Galf_0500; tryptophan synthase beta chain: Galf_0499.
* L-Methionine <=> S-Adenosyl-L-methionine. Orthophosphate + Diphosphate + S-Adenosyl-L-methionine <=> ATP + L-Methionine + H2O (R00177, EC 2.5.1.6). Catalysed by S-adenosylmethionine synthetase: Galf_1170, Galf_2643.
* L-Tryptophan <=> Tryptamine. L-Tryptophan <=> Tryptamine + CO2 (R00685, EC 4.1.1.105, 4.1.1.28). Catalysed by aromatic-L-amino-acid/L-tryptophan decarboxylase: Galf_1039.
* Chorismate <=> Prephenate (R01715, EC 5.4.99.5). Catalysed by chorismate mutase / prephenate dehydratase: Galf_1139.
* Prephenate <=> Phenylpyruvate. Prephenate <=> Phenylpyruvate + H2O + CO2 (R01373, EC 4.2.1.51). Catalysed by chorismate mutase / prephenate dehydratase: Galf_1139.
* Phenylpyruvate <=> L-Phenylalanine. L-Phenylalanine + 2-Oxoglutarate <=> Phenylpyruvate + L-Glutamate (R00694, EC 2.6.1.1, 2.6.1.9). Catalysed by aspartate aminotransferase: Galf_2171; histidinol-phosphate aminotransferase: Galf_0433, Galf_1141.
* L-Arogenate <=> L-Phenylalanine. L-Arogenate <=> L-Phenylalanine + H2O + CO2 (R00691, EC 4.2.1.51). Catalysed by chorismate mutase / prephenate dehydratase: Galf_1139.
* L-Glutamate + L-Cysteine => gamma-L-Glutamyl-L-cysteine. ATP + L-Glutamate + L-Cysteine <=> ADP + Orthophosphate + gamma-L-Glutamyl-L-cysteine (R00894, EC 6.3.2.2). Catalysed by glutamate---cysteine ligase: Galf_0109.
* L-Histidine => Hercynine. L-Histidine + 3 S-Adenosyl-L-methionine + H+ <=> Hercynine + 3 S-Adenosyl-L-homocysteine (R01169, EC 2.1.1.44). Catalysed by L-histidine Nalpha-methyltransferase: Galf_1937.
* trans,trans-Farnesyl diphosphate <=> di-trans,poly-cis-Undecaprenyl diphosphate. trans,trans-Farnesyl diphosphate + 8 Isopentenyl diphosphate <=> di-trans,poly-cis-Undecaprenyl diphosphate + 8 Diphosphate (R06447, EC 2.5.1.31). Catalysed by undecaprenyl diphosphate synthase: Galf_1789.
* trans,trans-Farnesyl diphosphate <=> all-trans-Octaprenyl diphosphate. trans,trans-Farnesyl diphosphate + 5 Isopentenyl diphosphate <=> all-trans-Octaprenyl diphosphate + 5 Diphosphate (R09248, EC 2.5.1.90). Catalysed by octaprenyl-diphosphate synthase: Galf_0367.
* S-Farnesyl protein <=> Protein C-terminal S-farnesyl-L-cysteine. S-Farnesyl protein + H2O <=> Protein C-terminal S-farnesyl-L-cysteine + Peptide (R09845, EC 3.4.24.84). Catalysed by STE24 endopeptidase: Galf_2166.
* Acyl-carrier protein + Malonyl-CoA <=> Malonyl-[acyl-carrier protein]. Malonyl-CoA + Acyl-carrier protein <=> CoA + Malonyl-[acyl-carrier protein] (R01626, EC 2.3.1.39). Catalysed by [acyl-carrier-protein] S-malonyltransferase: Galf_1552.
* Acetyl-CoA <=> Malonyl-CoA. ATP + Acetyl-CoA + HCO3- <=> ADP + Orthophosphate + Malonyl-CoA (R00742, EC 6.4.1.2). Catalysed by acetyl-CoA carboxylase, biotin carboxylase subunit: Galf_2882; acetyl-CoA carboxylase carboxyl transferase subunit alpha: Galf_1401; acetyl-CoA carboxylase carboxyl transferase subunit beta: Galf_0501; acetyl-CoA carboxylase biotin carboxyl carrier protein: Galf_2880.
* Acetate <=> Acetyl-CoA. ATP + Acetate + CoA <=> AMP + Diphosphate + Acetyl-CoA (R00235, EC 6.2.1.1). Catalysed by acetyl-CoA synthetase: Galf_0009, Galf_2208.
* Propanoyl-CoA + Acetyl-CoA <=> 2-Methylacetoacetyl-CoA. Propanoyl-CoA + Acetyl-CoA <=> CoA + 2-Methylacetoacetyl-CoA (R00927, EC 2.3.1.16). Catalysed by acetyl-CoA acyltransferase: Galf_1859.
* Malonyl-CoA <=> Dodecanoyl-[acyl-carrier protein]. Malonyl-CoA + Acetyl-CoA <=> Dodecanoyl-[acyl-carrier protein] (R11671). Catalysed by 3-oxoacyl-[acyl-carrier protein] reductase: Galf_1551; enoyl-[acyl-carrier protein] reductase I: Galf_1774; [acyl-carrier-protein] S-malonyltransferase: Galf_1552.
* L-Aspartate <=> Oxaloacetate. L-Aspartate + 2-Oxoglutarate <=> Oxaloacetate + L-Glutamate (R00355, EC 2.6.1.1). Catalysed by aspartate aminotransferase: Galf_2171.
* Pyruvate <=> Phosphoenolpyruvate. ATP + Pyruvate + H2O <=> AMP + Phosphoenolpyruvate + Orthophosphate (R00199, EC 2.7.9.2). Catalysed by pyruvate, water dikinase: Galf_2563.
* Pyruvate <=> Phosphoenolpyruvate. ATP + Pyruvate <=> ADP + Phosphoenolpyruvate (R00200, EC 2.7.1.40). Catalysed by pyruvate kinase: Galf_0031.
* Pyruvate <=> Acetyl-CoA. Pyruvate + CoA + NAD+ <=> Acetyl-CoA + CO2 + NADH + H+ (R00209, EC 1.2.1.104). Catalysed by pyruvate dehydrogenase E1 component: Galf_2670; dihydrolipoyl dehydrogenase: Galf_0424; pyruvate dehydrogenase E2 component (dihydrolipoyllysine-residue acetyltransferase): Galf_2671.
* Pyruvate <=> Acetyl-CoA. 2 Reduced ferredoxin + Acetyl-CoA + CO2 + 2 H+ <=> 2 Oxidized ferredoxin + Pyruvate + CoA (R01196, EC 1.2.7.1). Catalysed by pyruvate ferredoxin oxidoreductase alpha subunit: Galf_0061; pyruvate ferredoxin oxidoreductase beta subunit: Galf_0060; pyruvate ferredoxin oxidoreductase gamma subunit: Galf_0062.
* 4-Coumarate <=> 4-Hydroxystyrene. 4-Coumarate <=> 4-Hydroxystyrene + CO2 (R02952, EC 4.1.1.102). Catalysed by flavin prenyltransferase: Galf_0287.
* Sinapyl alcohol <=> Syringyl lignin (R03919, EC 1.11.1.21). Catalysed by catalase-peroxidase: Galf_1411.
* 3,4-Dihydroxy-L-phenylalanine <=> Dopamine. 3,4-Dihydroxy-L-phenylalanine <=> Dopamine + CO2 (R02080, EC 4.1.1.28). Catalysed by aromatic-L-amino-acid/L-tryptophan decarboxylase: Galf_1039.
* L-Tyrosine <=> 3-(4-Hydroxyphenyl)pyruvate. L-Tyrosine + 2-Oxoglutarate <=> 3-(4-Hydroxyphenyl)pyruvate + L-Glutamate (R00734, EC 2.6.1.1, 2.6.1.9). Catalysed by aspartate aminotransferase: Galf_2171; histidinol-phosphate aminotransferase: Galf_0433, Galf_1141.
* L-Tyrosine <=> Tyramine. L-Tyrosine <=> Tyramine + CO2 (R00736, EC 4.1.1.28). Catalysed by aromatic-L-amino-acid/L-tryptophan decarboxylase: Galf_1039.
* Coniferyl alcohol <=> Guaiacyl lignin (R02596, EC 1.11.1.21). Catalysed by catalase-peroxidase: Galf_1411.
* 4-Coumaryl alcohol <=> p-Hydroxyphenyl lignin (R04007, EC 1.11.1.21). Catalysed by catalase-peroxidase: Galf_1411.
* Dimethylallyl diphosphate <=> tRNA containing 6-isopentenyladenosine. Dimethylallyl diphosphate + tRNA adenine <=> Diphosphate + tRNA containing 6-isopentenyladenosine (R01122, EC 2.5.1.75). Catalysed by tRNA dimethylallyltransferase: Galf_1316.
* Dimethylallyl diphosphate <=> 1-Hydroxy-2-methyl-2-butenyl 4-diphosphate. Dimethylallyl diphosphate + 2 Oxidized ferredoxin + H2O <=> 1-Hydroxy-2-methyl-2-butenyl 4-diphosphate + 2 Reduced ferredoxin + 2 H+ (R08210, EC 1.17.7.4). Catalysed by 4-hydroxy-3-methylbut-2-en-1-yl diphosphate reductase: Galf_2056.
* Menaquinone <=> Menaquinol. Menaquinone + H+ + NADH <=> Menaquinol + NAD+ (R02964, EC 1.6.5.2). Catalysed by NAD(P)H dehydrogenase (quinone): Galf_0533.
* Phylloquinol <=> Phylloquinone. Phylloquinone + NADH + H+ <=> Phylloquinol + NAD+ (R03816, EC 1.6.5.2). Catalysed by NAD(P)H dehydrogenase (quinone): Galf_0533.
* L-Valine <=> 3-Methyl-2-oxobutanoic acid. L-Valine + Pyruvate <=> 3-Methyl-2-oxobutanoic acid + L-Alanine (R01215, EC 2.6.1.66). Catalysed by alanine-synthesizing transaminase: Galf_1821.
* 2-Oxoglutarate <=> Succinyl-CoA. 2-Oxoglutarate + CoA + NAD+ <=> Succinyl-CoA + CO2 + NADH + H+ (R08549, EC 1.2.1.105). Catalysed by 2-oxoglutarate dehydrogenase E1 component: Galf_1337; dihydrolipoyl dehydrogenase: Galf_0424; 2-oxoglutarate dehydrogenase E2 component (dihydrolipoamide succinyltransferase): Galf_1338.
* L-Glutamate <=> 2-Oxoglutarate. 2 L-Glutamate + NADP+ <=> L-Glutamine + 2-Oxoglutarate + NADPH + H+ (R00114, EC 1.4.1.13). Catalysed by glutamate synthase (NADPH) large chain: Galf_0174; glutamate synthase (NADPH) small chain: Galf_0175.
* L-Glutamate <=> L-Glutamyl 5-phosphate. ATP + L-Glutamate <=> ADP + L-Glutamyl 5-phosphate (R00239, EC 2.7.2.11). Catalysed by glutamate 5-kinase: Galf_2451.
* L-Glutamate <=> N-Acetyl-L-glutamate. Acetyl-CoA + L-Glutamate <=> CoA + N-Acetyl-L-glutamate (R00259, EC 2.3.1.1). Catalysed by glutamate N-acetyltransferase / amino-acid N-acetyltransferase: Galf_0347; amino-acid N-acetyltransferase: Galf_0127.
* N-Acetyl-L-glutamate <=> N-Acetyl-L-glutamate 5-phosphate. ATP + N-Acetyl-L-glutamate <=> ADP + N-Acetyl-L-glutamate 5-phosphate (R02649, EC 2.7.2.8). Catalysed by acetylglutamate kinase: Galf_2072.
* Uroporphyrinogen I <=> Coproporphyrinogen I. Uroporphyrinogen I <=> Coproporphyrinogen I + 4 CO2 (R04972, EC 4.1.1.37). Catalysed by uroporphyrinogen decarboxylase: Galf_0176.
* Heme <=> Biliverdin-IX-delta. Heme + 3 Reduced acceptor + 3 Oxygen <=> Biliverdin-IX-delta + CO + Fe2+ + 3 Acceptor + 3 H2O (R11816, EC 1.14.99.58). Catalysed by heme oxygenase (biliverdin-IX-beta and delta-forming): Galf_0532.
* 3-Phospho-D-glycerate <=> 3-Phospho-D-glyceroyl phosphate. ATP + 3-Phospho-D-glycerate <=> ADP + 3-Phospho-D-glyceroyl phosphate (R01512, EC 2.7.2.3). Catalysed by phosphoglycerate kinase: Galf_0030.
* 3-Phospho-D-glycerate <=> 3-Phosphonooxypyruvate. 3-Phospho-D-glycerate + NAD+ <=> 3-Phosphonooxypyruvate + NADH + H+ (R01513, EC 1.1.1.95). Catalysed by D-3-phosphoglycerate dehydrogenase / 2-oxoglutarate reductase: Galf_1138.
* L-Serine <=> Pyruvate. L-Serine <=> Pyruvate + Ammonia (R00220, EC 4.3.1.19). Catalysed by threonine dehydratase: Galf_2668.
* L-Serine <=> O-Phospho-L-serine. O-Phospho-L-serine + H2O <=> L-Serine + Orthophosphate (R00582, EC 3.1.3.3). Catalysed by phosphoserine phosphatase: Galf_2010.
* O-Phospho-L-serine <=> 3-Phosphonooxypyruvate. O-Phospho-L-serine + 2-Oxoglutarate <=> 3-Phosphonooxypyruvate + L-Glutamate (R04173, EC 2.6.1.52). Catalysed by phosphoserine aminotransferase: Galf_1137.
* L-Cystathionine <=> L-Homocysteine. L-Cystathionine + H2O <=> L-Homocysteine + Ammonia + Pyruvate (R01286, EC 4.4.1.13). Catalysed by cysteine-S-conjugate beta-lyase: Galf_1939.
* L-Homocysteine <=> L-Methionine. 5-Methyltetrahydrofolate + L-Homocysteine <=> Tetrahydrofolate + L-Methionine (R00946, EC 2.1.1.13). Catalysed by 5-methyltetrahydrofolate--homocysteine methyltransferase: Galf_0065.
* 2-(2'-Methylthio)ethylmalic acid <=> 3-(2'-Methylthio)ethylmalic acid (R08620, EC 4.2.1.170). Catalysed by 3-isopropylmalate/(R)-2-methylmalate dehydratase large subunit: Galf_0490.
* 2-Oxo-5-methylthiopentanoic acid <=> Homomethionine. 2-Oxo-5-methylthiopentanoic acid + L-Amino acid <=> Homomethionine + 2-Oxo acid (R08622, EC 2.6.1.-). Catalysed by branched-chain amino acid aminotransferase: Galf_0516.
* L-Homocysteine <=> L-Methionine. 5-Methyltetrahydropteroyltri-L-glutamate + L-Homocysteine <=> Tetrahydropteroyltri-L-glutamate + L-Methionine (R04405, EC 2.1.1.14). Catalysed by 5-methyltetrahydropteroyltriglutamate--homocysteine methyltransferase: Galf_0905.
* 2-Phospho-D-glycerate <=> Phosphoenolpyruvate. 2-Phospho-D-glycerate <=> Phosphoenolpyruvate + H2O (R00658, EC 4.2.1.11). Catalysed by enolase 1/2/3: Galf_2205.
* 2-Phospho-D-glycerate <=> 3-Phospho-D-glycerate (R01518, EC 5.4.2.12). Catalysed by 2,3-bisphosphoglycerate-independent phosphoglycerate mutase: Galf_0212.
* Ammonia <=> L-Glutamine. L-Glutamine + H2O <=> L-Glutamate + Ammonia (R00256, EC 6.3.5.5). Catalysed by carbamoyl-phosphate synthase large subunit: Galf_2257; carbamoyl-phosphate synthase small subunit: Galf_2258.
* L-Proline <=> (S)-1-Pyrroline-5-carboxylate. L-Proline + NAD+ <=> (S)-1-Pyrroline-5-carboxylate + NADH + H+ (R01248, EC 1.5.1.2). Catalysed by pyrroline-5-carboxylate reductase: Galf_2680.
* L-Proline <=> (S)-1-Pyrroline-5-carboxylate. L-Proline + NADP+ <=> (S)-1-Pyrroline-5-carboxylate + NADPH + H+ (R01251, EC 1.5.1.2). Catalysed by pyrroline-5-carboxylate reductase: Galf_2680.
* CDP-diacylglycerol <=> Phosphatidylserine. CDP-diacylglycerol + L-Serine <=> CMP + Phosphatidylserine (R01800, EC 2.7.8.8). Catalysed by CDP-diacylglycerol---serine O-phosphatidyltransferase: Galf_2515.
* Phosphatidylserine <=> Phosphatidylethanolamine. Phosphatidylserine <=> Phosphatidylethanolamine + CO2 (R02055, EC 4.1.1.65). Catalysed by phosphatidylserine decarboxylase: Galf_1815.
* Phosphatidate <=> CDP-diacylglycerol. CTP + Phosphatidate <=> Diphosphate + CDP-diacylglycerol (R01799, EC 2.7.7.41). Catalysed by phosphatidate cytidylyltransferase: Galf_1788.
* Phosphatidate <=> 1-Acyl-sn-glycerol 3-phosphate. Phosphatidate + CoA <=> 1-Acyl-sn-glycerol 3-phosphate + Acyl-CoA (R02241, EC 2.3.1.51). Catalysed by 1-acyl-sn-glycerol-3-phosphate acyltransferase: Galf_2098, Galf_2783.
* 1,2-Diacyl-sn-glycerol <=> Phosphatidate. ATP + 1,2-Diacyl-sn-glycerol <=> ADP + Phosphatidate (R02240, EC 2.7.1.107). Catalysed by diacylglycerol kinase (ATP): Galf_1298, Galf_2791.
* Phosphatidylcholine <=> (9Z,12Z,15Z)-Octadecatrienoic acid. Phosphatidylcholine + H2O <=> 1-Acyl-sn-glycero-3-phosphocholine + (9Z,12Z,15Z)-Octadecatrienoic acid (R07859, EC 3.1.1.4). Catalysed by phospholipase A1/A2: Galf_2495.
* Phosphatidylcholine <=> (9Z,12Z,15Z)-Octadecatrienoic acid. Phosphatidylcholine + H2O <=> 2-Acyl-sn-glycero-3-phosphocholine + (9Z,12Z,15Z)-Octadecatrienoic acid (R07860, EC 3.1.1.32). Catalysed by phospholipase A1/A2: Galf_2495.
* ADP <=> ATP. ATP + NDP <=> ADP + Nucleoside triphosphate (R00331, EC 2.7.4.6). Catalysed by nucleoside-diphosphate kinase: Galf_1398.
* L-Glutamate 5-semialdehyde <=> L-Glutamyl 5-phosphate. L-Glutamate 5-semialdehyde + Orthophosphate + NADP+ <=> L-Glutamyl 5-phosphate + NADPH + H+ (R03313, EC 1.2.1.41). Catalysed by glutamate-5-semialdehyde dehydrogenase: Galf_0425.
* N-Acetyl-L-glutamate 5-semialdehyde <=> N-Acetyl-L-glutamate 5-phosphate. N-Acetyl-L-glutamate 5-semialdehyde + Orthophosphate + NADP+ <=> N-Acetyl-L-glutamate 5-phosphate + NADPH + H+ (R03443, EC 1.2.1.38). Catalysed by N-acetyl-gamma-glutamyl-phosphate reductase: Galf_0354.
* S-Adenosylmethioninamine + Putrescine <=> Spermidine. S-Adenosylmethioninamine + Putrescine <=> 5'-Methylthioadenosine + Spermidine (R01920, EC 2.5.1.16). Catalysed by spermidine synthase: Galf_0522, Galf_1244.
* sn-Glycerol 3-phosphate <=> Glycerone phosphate. sn-Glycerol 3-phosphate + NAD+ <=> Glycerone phosphate + NADH + H+ (R00842, EC 1.1.1.94). Catalysed by glycerol-3-phosphate dehydrogenase (NAD(P)+): Galf_0224.
* sn-Glycerol 3-phosphate <=> Glycerone phosphate. sn-Glycerol 3-phosphate + NADP+ <=> Glycerone phosphate + NADPH + H+ (R00844, EC 1.1.1.94). Catalysed by glycerol-3-phosphate dehydrogenase (NAD(P)+): Galf_0224.
* sn-Glycerol 3-phosphate <=> 1-Acyl-sn-glycerol 3-phosphate. Acyl phosphate + sn-Glycerol 3-phosphate <=> 1-Acyl-sn-glycerol 3-phosphate + Orthophosphate (R12241, EC 2.3.1.275). Catalysed by acyl phosphate:glycerol-3-phosphate acyltransferase: Galf_0205.
* D-Ribulose 5-phosphate <=> D-Xylulose 5-phosphate (R01529, EC 5.1.3.1). Catalysed by ribulose-phosphate 3-epimerase: Galf_2701.
* 2-Polyprenyl-6-methoxyphenol <=> 2-Polyprenyl-6-methoxy-1,4-benzoquinone. 2-Polyprenyl-6-methoxyphenol + Oxygen <=> 2-Polyprenyl-6-methoxy-1,4-benzoquinone + H2O (R08773, EC 1.14.13.-). Catalysed by 2-octaprenyl-6-methoxyphenol hydroxylase: Galf_0141.
* 2-Polyprenyl-6-methoxy-1,4-benzoquinone <=> 2-Polyprenyl-3-methyl-6-methoxy-1,4-benzoquinone. 2-Polyprenyl-6-methoxy-1,4-benzoquinone + S-Adenosyl-L-methionine <=> 2-Polyprenyl-3-methyl-6-methoxy-1,4-benzoquinone + S-Adenosyl-L-homocysteine (R08774). Catalysed by demethylmenaquinone methyltransferase / 2-methoxy-6-polyprenyl-1,4-benzoquinol methylase: Galf_2898.
* 2-Polyprenyl-3-methyl-6-methoxy-1,4-benzoquinone <=> 2-Polyprenyl-3-methyl-5-hydroxy-6-methoxy-1,4-benzoquinone. 2-Polyprenyl-3-methyl-6-methoxy-1,4-benzoquinone + Reduced acceptor + Oxygen <=> 2-Polyprenyl-3-methyl-5-hydroxy-6-methoxy-1,4-benzoquinone + Acceptor + H2O (R08775, EC 1.14.13.-). Catalysed by 3-demethoxyubiquinol 3-hydroxylase: Galf_0429.
* D-Fructose 6-phosphate <=> D-Fructose 1,6-bisphosphate. ATP + D-Fructose 6-phosphate <=> ADP + D-Fructose 1,6-bisphosphate (R00756, EC 2.7.1.11). Catalysed by ATP-dependent phosphofructokinase / diphosphate-dependent phosphofructokinase: Galf_1238, Galf_1572.
* D-Fructose 1,6-bisphosphate <=> Glycerone phosphate + D-Glyceraldehyde 3-phosphate (R01068, EC 4.1.2.13). Catalysed by fructose-bisphosphate aldolase, class II: Galf_0032; fructose-bisphosphate aldolase, class I: Galf_1709.
* D-Glyceraldehyde 3-phosphate <=> Glycerone phosphate (R01015, EC 5.3.1.1). Catalysed by triosephosphate isomerase (TIM): Galf_2146.
* D-Glyceraldehyde 3-phosphate <=> 3-Phospho-D-glyceroyl phosphate. D-Glyceraldehyde 3-phosphate + Orthophosphate + NAD+ <=> 3-Phospho-D-glyceroyl phosphate + NADH + H+ (R01061, EC 1.2.1.12). Catalysed by glyceraldehyde 3-phosphate dehydrogenase (phosphorylating): Galf_0029.
* D-Glyceraldehyde 3-phosphate + D-Fructose 6-phosphate <=> D-Erythrose 4-phosphate + D-Xylulose 5-phosphate. D-Fructose 6-phosphate + D-Glyceraldehyde 3-phosphate <=> D-Erythrose 4-phosphate + D-Xylulose 5-phosphate (R01067, EC 2.2.1.1). Catalysed by transketolase: Galf_0028, Galf_1086, Galf_1087.
* D-Glyceraldehyde 3-phosphate + Sedoheptulose 7-phosphate <=> D-Xylulose 5-phosphate + D-Ribose 5-phosphate. Sedoheptulose 7-phosphate + D-Glyceraldehyde 3-phosphate <=> D-Ribose 5-phosphate + D-Xylulose 5-phosphate (R01641, EC 2.2.1.1). Catalysed by transketolase: Galf_0028, Galf_1086, Galf_1087.
* D-Ribose 5-phosphate <=> 5-Phospho-alpha-D-ribose 1-diphosphate. ATP + D-Ribose 5-phosphate <=> AMP + 5-Phospho-alpha-D-ribose 1-diphosphate (R01049, EC 2.7.6.1). Catalysed by ribose-phosphate pyrophosphokinase: Galf_0477.
* D-Ribose 5-phosphate <=> D-Ribulose 5-phosphate (R01056, EC 5.3.1.6). Catalysed by ribose 5-phosphate isomerase A: Galf_2504.
* D-Glyceraldehyde 3-phosphate + Sedoheptulose 7-phosphate <=> D-Erythrose 4-phosphate + D-Fructose 6-phosphate. Sedoheptulose 7-phosphate + D-Glyceraldehyde 3-phosphate <=> D-Erythrose 4-phosphate + D-Fructose 6-phosphate (R08575, EC 2.2.1.2). Catalysed by transaldolase: Galf_1911.
* D-Fructose 6-phosphate <=> D-Fructose 1,6-bisphosphate. D-Fructose 1,6-bisphosphate + H2O <=> D-Fructose 6-phosphate + Orthophosphate (R00762, EC 3.1.3.11). Catalysed by fructose-1,6-bisphosphatase I: Galf_0037.
* D-Fructose 6-phosphate <=> D-Fructose 1,6-bisphosphate. Diphosphate + D-Fructose 6-phosphate <=> Orthophosphate + D-Fructose 1,6-bisphosphate (R00764, EC 2.7.1.90). Catalysed by ATP-dependent phosphofructokinase / diphosphate-dependent phosphofructokinase: Galf_1238, Galf_1572.
* 2-Oxoadipate <=> Glutaryl-CoA. 2-Oxoadipate + CoA + NAD+ <=> Glutaryl-CoA + CO2 + NADH + H+ (R01933, EC 1.2.1.-). Catalysed by dihydrolipoyl dehydrogenase: Galf_0424; 2-oxoglutarate dehydrogenase E2 component (dihydrolipoamide succinyltransferase): Galf_1338.
* Indole <=> L-Tryptophan. L-Serine + Indole <=> L-Tryptophan + H2O (R00674, EC 4.2.1.20). Catalysed by tryptophan synthase alpha chain: Galf_0500; tryptophan synthase beta chain: Galf_0499.
* Urea <=> Urea-1-carboxylate. ATP + Urea + HCO3- <=> ADP + Orthophosphate + Urea-1-carboxylate (R00774, EC 6.3.4.6). Catalysed by urea/guanidine carboxylase: Galf_0781.
* Urea-1-carboxylate <=> CO2. Urea-1-carboxylate + H2O <=> 2 CO2 + 2 Ammonia (R00005, EC 3.5.1.54). Catalysed by allophanate hydrolase: Galf_0782.
* L-Arginine <=> Agmatine. L-Arginine <=> Agmatine + CO2 (R00566, EC 4.1.1.19). Catalysed by arginine decarboxylase: Galf_0413.
* Prephenate <=> 3-(4-Hydroxyphenyl)pyruvate. Prephenate + NAD+ <=> 3-(4-Hydroxyphenyl)pyruvate + CO2 + NADH + H+ (R01728, EC 1.3.1.12). Catalysed by prephenate dehydrogenase: Galf_1144.
* Isocitrate <=> Oxalosuccinate. Isocitrate + NADP+ <=> Oxalosuccinate + NADPH + H+ (R01899, EC 1.1.1.42). Catalysed by isocitrate dehydrogenase: Galf_2246.
* Oxalosuccinate <=> 2-Oxoglutarate. Oxalosuccinate <=> 2-Oxoglutarate + CO2 (R00268, EC 1.1.1.42). Catalysed by isocitrate dehydrogenase: Galf_2246.
* (S)-Malate <=> Oxaloacetate. (S)-Malate + Quinone <=> Oxaloacetate + Hydroquinone (R00361, EC 1.1.5.4). Catalysed by malate dehydrogenase (quinone): Galf_0098.
* (S)-Malate <=> Fumarate. (S)-Malate <=> Fumarate + H2O (R01082, EC 4.2.1.2). Catalysed by fumarate hydratase, class I: Galf_1175; fumarate hydratase, class II: Galf_2059.
* D-Glucose 1-phosphate <=> alpha-D-Glucose 6-phosphate (R00959, EC 5.4.2.2). Catalysed by phosphoglucomutase: Galf_2505; phosphomannomutase / phosphoglucomutase: Galf_0512.
* alpha-D-Glucose 6-phosphate <=> beta-D-Glucose 6-phosphate (R02739, EC 5.1.3.15, 5.3.1.9). Catalysed by glucose-6-phosphate 1-epimerase: Galf_0297; glucose-6-phosphate isomerase: Galf_1368.
* beta-D-Glucose 6-phosphate <=> D-Glucono-1,5-lactone 6-phosphate. beta-D-Glucose 6-phosphate + NADP+ <=> D-Glucono-1,5-lactone 6-phosphate + NADPH + H+ (R02736, EC 1.1.1.363, 1.1.1.49). Catalysed by glucose-6-phosphate 1-dehydrogenase: Galf_1908.
* D-Glucono-1,5-lactone 6-phosphate <=> 6-Phospho-D-gluconate. D-Glucono-1,5-lactone 6-phosphate + H2O <=> 6-Phospho-D-gluconate (R02035, EC 3.1.1.31). Catalysed by 6-phosphogluconolactonase: Galf_1906.
* 6-Phospho-D-gluconate <=> D-Ribulose 5-phosphate. 6-Phospho-D-gluconate + NADP+ <=> D-Ribulose 5-phosphate + CO2 + NADPH + H+ (R01528, EC 1.1.1.44). Catalysed by 6-phosphogluconate dehydrogenase: Galf_1905.
* 6-Phospho-D-gluconate <=> D-Ribulose 5-phosphate. 6-Phospho-D-gluconate + NAD+ <=> D-Ribulose 5-phosphate + CO2 + NADH + H+ (R10221, EC 1.1.1.343). Catalysed by 6-phosphogluconate dehydrogenase: Galf_1905.
* beta-D-Glucose 6-phosphate <=> D-Glucono-1,5-lactone 6-phosphate. beta-D-Glucose 6-phosphate + NAD+ <=> D-Glucono-1,5-lactone 6-phosphate + NADH + H+ (R10907, EC 1.1.1.363). Catalysed by glucose-6-phosphate 1-dehydrogenase: Galf_1908.
* alpha-D-Glucose 6-phosphate <=> beta-D-Fructose 6-phosphate (R02740, EC 5.3.1.9). Catalysed by glucose-6-phosphate isomerase: Galf_1368.
* alpha-D-Glucose 6-phosphate <=> D-Fructose 6-phosphate (R13199, EC 5.3.1.9). Catalysed by glucose-6-phosphate isomerase: Galf_1368.
* D-Glucose 1-phosphate <=> D-Glucose 6-phosphate (R08639, EC 5.4.2.2). Catalysed by phosphoglucomutase: Galf_2505; phosphomannomutase / phosphoglucomutase: Galf_0512.
* D-Glucose 6-phosphate <=> D-Glucose. ATP + D-Glucose <=> ADP + D-Glucose 6-phosphate (R00299, EC 2.7.1.2). Catalysed by glucokinase: Galf_1325, Galf_1907.
* D-Glucose 6-phosphate <=> D-Fructose 6-phosphate (R00771, EC 5.3.1.9). Catalysed by glucose-6-phosphate isomerase: Galf_1368.
* 1D-myo-Inositol 3-phosphate <=> myo-Inositol. 1D-myo-Inositol 3-phosphate + H2O <=> myo-Inositol + Orthophosphate (R01187, EC 3.1.3.25). Catalysed by myo-inositol-1(or 4)-monophosphatase: Galf_0131, Galf_0640.
* Starch <=> D-Glucose 1-phosphate. Starch + Orthophosphate <=> Amylose + D-Glucose 1-phosphate (R02111, EC 2.4.1.1). Catalysed by glycogen phosphorylase: Galf_1326, Galf_1327, Galf_1756; 4-alpha-glucanotransferase: Galf_1364.
* L-Homoserine <=> O-Succinyl-L-homoserine. Succinyl-CoA + L-Homoserine <=> CoA + O-Succinyl-L-homoserine (R01777, EC 2.3.1.46). Catalysed by homoserine O-acetyltransferase/O-succinyltransferase: Galf_0124.
* Succinate <=> Succinyl-CoA. ATP + Succinate + CoA <=> ADP + Orthophosphate + Succinyl-CoA (R00405, EC 6.2.1.5). Catalysed by succinyl-CoA synthetase alpha subunit: Galf_2559; succinyl-CoA synthetase beta subunit: Galf_2560.
* Succinate <=> Fumarate. Quinone + Succinate <=> Hydroquinone + Fumarate (R02164, EC 1.3.5.1). Catalysed by succinate dehydrogenase flavoprotein subunit: Galf_1333; succinate dehydrogenase iron-sulfur subunit: Galf_1334; succinate dehydrogenase cytochrome b subunit: Galf_1331; succinate dehydrogenase membrane anchor subunit: Galf_1332.
* L-Threonine <=> 2-Oxobutanoate. L-Threonine <=> 2-Oxobutanoate + Ammonia (R00996, EC 4.3.1.19). Catalysed by threonine dehydratase: Galf_2668.
* Fe-coproporphyrin III <=> Coproporphyrin III. Fe-coproporphyrin III + 2 H+ <=> Coproporphyrin III + Fe2+ (R11329, EC 4.99.1.9). Catalysed by protoporphyrin/coproporphyrin ferrochelatase: Galf_2161.
* Aminofructose 6-phosphate <=> Iminoerythrose 4-phosphate. Aminofructose 6-phosphate + D-Ribose 5-phosphate <=> Iminoerythrose 4-phosphate + Sedoheptulose 7-phosphate (R06590, EC 2.2.1.1). Catalysed by transketolase: Galf_0028, Galf_1086, Galf_1087.
* AMP <=> ADP. ATP + AMP <=> 2 ADP (R00127, EC 2.7.4.3). Catalysed by adenylate kinase: Galf_0657, Galf_0901.
* IMP <=> 1-(5'-Phosphoribosyl)-5-formamido-4-imidazolecarboxamide. IMP + H2O <=> 1-(5'-Phosphoribosyl)-5-formamido-4-imidazolecarboxamide (R01127, EC 3.5.4.10). Catalysed by phosphoribosylaminoimidazolecarboxamide formyltransferase / IMP cyclohydrolase: Galf_2660.
* IMP <=> Xanthosine 5'-phosphate. IMP + NAD+ + H2O <=> Xanthosine 5'-phosphate + NADH + H+ (R01130, EC 1.1.1.205). Catalysed by IMP dehydrogenase: Galf_0839.
* Xanthosine 5'-phosphate <=> Xanthine. Xanthosine 5'-phosphate + Diphosphate <=> Xanthine + 5-Phospho-alpha-D-ribose 1-diphosphate (R02142, EC 2.4.2.8). Catalysed by hypoxanthine phosphoribosyltransferase: Galf_1201.
* Xanthosine 5'-phosphate <=> Xanthosine. Xanthosine 5'-phosphate + H2O <=> Xanthosine + Orthophosphate (R02719, EC 3.1.3.5). Catalysed by 5'/3'-nucleotidase: Galf_1118.
* Xanthosine <=> Xanthine. Xanthosine + Orthophosphate <=> Xanthine + alpha-D-Ribose 1-phosphate (R02297, EC 2.4.2.1). Catalysed by purine/pyrimidine-nucleoside phosphorylase: Galf_1997.
* Sulfate <=> Adenylyl sulfate. ATP + Sulfate <=> Diphosphate + Adenylyl sulfate (R00529, EC 2.7.7.4). Catalysed by sulfate adenylyltransferase subunit 1: Galf_1977; sulfate adenylyltransferase subunit 2: Galf_1978.
* L-Asparagine <=> L-Aspartate. ATP + L-Aspartate + L-Glutamine + H2O <=> AMP + Diphosphate + L-Asparagine + L-Glutamate (R00578, EC 6.3.5.4). Catalysed by asparagine synthase (glutamine-hydrolysing): Galf_0828, Galf_2549.
* 5-Phosphoribosylamine <=> 5-Phospho-alpha-D-ribose 1-diphosphate. 5-Phosphoribosylamine + Diphosphate + L-Glutamate <=> L-Glutamine + 5-Phospho-alpha-D-ribose 1-diphosphate + H2O (R01072, EC 2.4.2.14). Catalysed by amidophosphoribosyltransferase: Galf_0505.
* L-Leucine <=> 4-Methyl-2-oxopentanoate. L-Leucine + 2-Oxoglutarate <=> 4-Methyl-2-oxopentanoate + L-Glutamate (R01090, EC 2.6.1.42). Catalysed by branched-chain amino acid aminotransferase: Galf_0516.
* beta-D-Glucose <=> beta-D-Glucose 6-phosphate. ATP + beta-D-Glucose <=> ADP + beta-D-Glucose 6-phosphate (R01600, EC 2.7.1.2). Catalysed by glucokinase: Galf_1325, Galf_1907.
* Apo-[acyl-carrier protein] <=> Acyl-carrier protein. CoA + Apo-[acyl-carrier protein] <=> Adenosine 3',5'-bisphosphate + Acyl-carrier protein (R01625, EC 2.7.8.7). Catalysed by holo-[acyl-carrier protein] synthase: Galf_1196.
* alpha-D-Glucose <=> alpha-D-Glucose 6-phosphate. ATP + alpha-D-Glucose <=> ADP + alpha-D-Glucose 6-phosphate (R01786, EC 2.7.1.2). Catalysed by glucokinase: Galf_1325, Galf_1907.
* N-Acetylornithine <=> N-Acetyl-L-glutamate 5-semialdehyde. N-Acetylornithine + 2-Oxoglutarate <=> N-Acetyl-L-glutamate 5-semialdehyde + L-Glutamate (R02283, EC 2.6.1.11). Catalysed by acetylornithine/N-succinyldiaminopimelate aminotransferase: Galf_1515, Galf_1990.
* 5-Phosphoribosylamine <=> 5'-Phosphoribosylglycinamide. ATP + 5-Phosphoribosylamine + Glycine <=> ADP + Orthophosphate + 5'-Phosphoribosylglycinamide (R04144, EC 6.3.4.13). Catalysed by phosphoribosylamine---glycine ligase: Galf_2659.
* 5'-Phosphoribosylglycinamide <=> 5'-Phosphoribosyl-N-formylglycinamide. 10-Formyltetrahydrofolate + 5'-Phosphoribosylglycinamide <=> Tetrahydrofolate + 5'-Phosphoribosyl-N-formylglycinamide (R04325, EC 2.1.2.2). Catalysed by phosphoribosylglycinamide formyltransferase 1: Galf_2374.
* 5'-Phosphoribosyl-N-formylglycinamide <=> 2-(Formamido)-N1-(5'-phosphoribosyl)acetamidine. ATP + 5'-Phosphoribosyl-N-formylglycinamide + L-Glutamine + H2O <=> ADP + Orthophosphate + 2-(Formamido)-N1-(5'-phosphoribosyl)acetamidine + L-Glutamate (R04463, EC 6.3.5.3). Catalysed by phosphoribosylformylglycinamidine synthase: Galf_0524.
* 2-(Formamido)-N1-(5'-phosphoribosyl)acetamidine <=> Aminoimidazole ribotide. ATP + 2-(Formamido)-N1-(5'-phosphoribosyl)acetamidine <=> ADP + Orthophosphate + Aminoimidazole ribotide (R04208, EC 6.3.3.1). Catalysed by phosphoribosylformylglycinamidine cyclo-ligase: Galf_2373.
* 5-Carboxyamino-1-(5-phospho-D-ribosyl)imidazole <=> 1-(5-Phospho-D-ribosyl)-5-amino-4-imidazolecarboxylate (R07405, EC 5.4.99.18). Catalysed by 5-(carboxyamino)imidazole ribonucleotide mutase: Galf_0038.
* 1-(5-Phospho-D-ribosyl)-5-amino-4-imidazolecarboxylate <=> 1-(5'-Phosphoribosyl)-5-amino-4-(N-succinocarboxamide)-imidazole. ATP + 1-(5-Phospho-D-ribosyl)-5-amino-4-imidazolecarboxylate + L-Aspartate <=> ADP + Orthophosphate + 1-(5'-Phosphoribosyl)-5-amino-4-(N-succinocarboxamide)-imidazole (R04591, EC 6.3.2.6). Catalysed by phosphoribosylaminoimidazole-succinocarboxamide synthase: Galf_0039.
* 1-(5'-Phosphoribosyl)-5-amino-4-(N-succinocarboxamide)-imidazole <=> 1-(5'-Phosphoribosyl)-5-amino-4-imidazolecarboxamide. 1-(5'-Phosphoribosyl)-5-amino-4-(N-succinocarboxamide)-imidazole <=> Fumarate + 1-(5'-Phosphoribosyl)-5-amino-4-imidazolecarboxamide (R04559, EC 4.3.2.2). Catalysed by adenylosuccinate lyase: Galf_2300.
* 1-(5'-Phosphoribosyl)-5-amino-4-imidazolecarboxamide <=> 1-(5'-Phosphoribosyl)-5-formamido-4-imidazolecarboxamide. 10-Formyltetrahydrofolate + 1-(5'-Phosphoribosyl)-5-amino-4-imidazolecarboxamide <=> Tetrahydrofolate + 1-(5'-Phosphoribosyl)-5-formamido-4-imidazolecarboxamide (R04560, EC 2.1.2.3). Catalysed by phosphoribosylaminoimidazolecarboxamide formyltransferase / IMP cyclohydrolase: Galf_2660.
* 5'-Phosphoribosylglycinamide <=> 5'-Phosphoribosyl-N-formylglycinamide. Formate + ATP + 5'-Phosphoribosylglycinamide <=> ADP + Orthophosphate + 5'-Phosphoribosyl-N-formylglycinamide (R06974, EC 6.3.1.21). Catalysed by phosphoribosylglycinamide formyltransferase 2: Galf_1708.
* 2-Octaprenyl-6-methoxy-1,4-benzoquinone <=> 2-Octaprenyl-3-methyl-6-methoxy-1,4-benzoquinone. 2-Octaprenyl-6-methoxy-1,4-benzoquinone + S-Adenosyl-L-methionine <=> 2-Octaprenyl-3-methyl-6-methoxy-1,4-benzoquinone + S-Adenosyl-L-homocysteine (R04990). Catalysed by demethylmenaquinone methyltransferase / 2-methoxy-6-polyprenyl-1,4-benzoquinol methylase: Galf_2898.
* 2-Octaprenyl-3-methyl-5-hydroxy-6-methoxy-1,4-benzoquinone <=> Ubiquinone-8. 2-Octaprenyl-3-methyl-5-hydroxy-6-methoxy-1,4-benzoquinone + S-Adenosyl-L-methionine <=> Ubiquinone-8 + S-Adenosyl-L-homocysteine (R05614, EC 2.1.1.64). Catalysed by 2-polyprenyl-6-hydroxyphenyl methylase / 3-demethylubiquinone-9 3-methyltransferase: Galf_1303.
* UDP-glucose <=> D-Glucose 1-phosphate. UTP + D-Glucose 1-phosphate <=> Diphosphate + UDP-glucose (R00289, EC 2.7.7.9). Catalysed by UTP--glucose-1-phosphate uridylyltransferase: Galf_1200; UTP---glucose-1-phosphate uridylyltransferase: Galf_1165.
* Prephytoene diphosphate <=> all-trans-Phytoene + Diphosphate (R07270, EC 2.5.1.32). Catalysed by 15-cis-phytoene synthase: Galf_1734.
* Enzyme N6-(dihydrolipoyl)lysine + NAD+ <=> Enzyme N6-(lipoyl)lysine + NADH + H+ (R07618, EC 1.8.1.4). Catalysed by dihydrolipoyl dehydrogenase: Galf_0424.

Other genes on the map
* Galf_1554: fatty acid/phospholipid synthesis protein PlsX [K03621; EC 2.3.1.274]

This pathway is Biosynthesis of secondary metabolites - Gallionella capsiferriformans.
KEGG pathway gca01110

Modules complete in this genome
* Valine/isoleucine biosynthesis, pyruvate => valine / 2-oxobutanoate => isoleucine (M00019)
* Cysteine biosynthesis, serine => cysteine (M00021)
* Shikimate pathway, phosphoenolpyruvate + erythrose-4P => chorismate (M00022)
* Tryptophan biosynthesis, chorismate => tryptophan (M00023)
* Histidine biosynthesis, PRPP => histidine (M00026)
* Ubiquinone biosynthesis, prokaryotes, chorismate (+ polyprenyl-PP) => ubiquinol (M00117)
* Threonine biosynthesis, aspartate => homoserine => threonine (M00018)
* Heme biosynthesis, plants and bacteria, glutamate => heme (M00121)
* Leucine biosynthesis, 2-oxoisovalerate => 2-oxoisocaproate (M00432)
* Siroheme biosynthesis, glutamyl-tRNA => siroheme (M00846)
* dTDP-L-Rha biosynthesis, Glc-1P => dTDP-L-Rha (M00793)
